One subsystem of AGORA2 Clostridium botulinum Ba4 str 657, a genome-scale metabolic model of Clostridium botulinum Ba4 str 657, version 2.01: 18 reactions and 9 genes.

1. Hydrolysis of L-alanyl-L-aspartate, EC 3.4.11.23
   L-alanyl-L-aspartate + H2O <-> L-alanine + L-aspartate  (cytosol)
   Genes: (CLJ_RS20300 or WP_003361763.1 or CLJ_RS19610) or (CLJ_RS03365 or CLJ_RS12255) or (CLJ_RS08745 or CLJ_RS16440 or CLJ_RS13190) or CLJ_RS19490

2. Hydrolysis of L-alanyl-L-glutamine, EC 3.4.11.23
   L-alanyl-L-glutamine + H2O <-> L-alanine + L-glutamine  (cytosol)
   Genes: (WP_003361763.1 or CLJ_RS20300 or CLJ_RS19610) or (CLJ_RS12255 or CLJ_RS03365) or (CLJ_RS08745 or CLJ_RS16440 or CLJ_RS13190) or CLJ_RS19490

3. Hydrolysis of L-alanyl-L-glutamate, EC 3.4.11.23
   L-alanyl-L-glutamate + H2O <-> L-alanine + L-glutamate  (cytosol)
   Genes: (CLJ_RS19610 or WP_003361763.1 or CLJ_RS20300) or (CLJ_RS12255 or CLJ_RS03365) or (CLJ_RS13190 or CLJ_RS08745 or CLJ_RS16440) or CLJ_RS19490

4. Hydrolysis of L-alanylglycine, EC 3.4.11.23
   L-alanylglycine + H2O <-> L-alanine + Glycine  (cytosol)
   Genes: (CLJ_RS20300 or WP_003361763.1 or CLJ_RS19610) or (CLJ_RS03365 or CLJ_RS12255) or (CLJ_RS08745 or CLJ_RS16440 or CLJ_RS13190) or CLJ_RS19490

5. Hydrolysis of L-alanyl-L-histidine, EC 3.4.11.23
   L-alanyl-L-histidine + H2O <-> L-alanine + L-histidine  (cytosol)
   Genes: (WP_003361763.1 or CLJ_RS20300 or CLJ_RS19610) or (CLJ_RS12255 or CLJ_RS03365) or (CLJ_RS16440 or CLJ_RS08745 or CLJ_RS13190) or CLJ_RS19490

6. Hydrolysis of L-alanyl-L-leucine, EC 3.4.11.23
   L-alanyl-L-leucine + H2O <-> L-alanine + L-leucine  (cytosol)
   Genes: (WP_003361763.1 or CLJ_RS20300 or CLJ_RS19610) or (CLJ_RS12255 or CLJ_RS03365) or (CLJ_RS08745 or CLJ_RS16440 or CLJ_RS13190) or CLJ_RS19490

7. Hydrolysis of L-alanyl-L-threonine, EC 3.4.11.23
   L-alanyl-L-threonine + H2O <-> L-alanine + L-threonine  (cytosol)
   Genes: (CLJ_RS19610 or WP_003361763.1 or CLJ_RS20300) or (CLJ_RS12255 or CLJ_RS03365) or (CLJ_RS13190 or CLJ_RS08745 or CLJ_RS16440) or CLJ_RS19490

8. Hydrolysis of L-methionyl-L-alanine, EC 3.4.11.23
   H2O + L-methionyl-L-alanine <-> L-alanine + L-methionine  (cytosol)
   Genes: (WP_003361763.1 or CLJ_RS20300 or CLJ_RS19610) or (CLJ_RS03365 or CLJ_RS12255) or (CLJ_RS08745 or CLJ_RS16440 or CLJ_RS13190) or CLJ_RS19490

9. Hydrolysis of Glycyl-L-methionine, EC 3.4.11.23
   Glycyl-L-methionine + H2O <-> Glycine + L-methionine  (cytosol)
   Genes: (CLJ_RS20300 or WP_003361763.1 or CLJ_RS19610) or (CLJ_RS03365 or CLJ_RS12255) or (CLJ_RS08745 or CLJ_RS16440 or CLJ_RS13190) or CLJ_RS19490

10. Hydrolysis of Glycyl-L-asparagine, EC 3.4.11.23
   Glycyl-L-asparagine + H2O <-> L-asparagine + Glycine  (cytosol)
   Genes: (WP_003361763.1 or CLJ_RS20300 or CLJ_RS19610) or (CLJ_RS12255 or CLJ_RS03365) or (CLJ_RS13190 or CLJ_RS08745 or CLJ_RS16440) or CLJ_RS19490

11. Hydrolysis of Glycyl-L-aspartate, EC 3.4.11.23
   Glycyl-L-aspartate + H2O <-> L-aspartate + Glycine  (cytosol)
   Genes: (CLJ_RS20300 or WP_003361763.1 or CLJ_RS19610) or (CLJ_RS12255 or CLJ_RS03365) or (CLJ_RS13190 or CLJ_RS16440 or CLJ_RS08745) or CLJ_RS19490

12. Hydrolysis of Glycyl-L-glutamine, EC 3.4.11.23
   Glycyl-L-glutamine + H2O <-> L-glutamine + Glycine  (cytosol)
   Genes: (WP_003361763.1 or CLJ_RS20300 or CLJ_RS19610) or (CLJ_RS03365 or CLJ_RS12255) or (CLJ_RS13190 or CLJ_RS16440 or CLJ_RS08745) or CLJ_RS19490

13. Hydrolysis of Glycyl-L-glutamate, EC 3.4.11.23
   Glycyl-L-glutamate + H2O <-> L-glutamate + Glycine  (cytosol)
   Genes: (CLJ_RS19610 or WP_003361763.1 or CLJ_RS20300) or (CLJ_RS03365 or CLJ_RS12255) or (CLJ_RS16440 or CLJ_RS08745 or CLJ_RS13190) or CLJ_RS19490

14. Hydrolysis of Glycylleucine, EC 3.4.11.2
   Glycylleucine + H2O <-> Glycine + L-leucine  (cytosol)
   Genes: (CLJ_RS19610 or WP_003361763.1 or CLJ_RS20300) or (CLJ_RS03365 or CLJ_RS12255) or (CLJ_RS08745 or CLJ_RS16440 or CLJ_RS13190) or CLJ_RS19490

15. Hydrolysis of Glycylphenylalanine, EC 3.4.11.2
   Glycylphenylalanine + H2O <-> Glycine + L-phenylalanine  (cytosol)
   Genes: (WP_003361763.1 or CLJ_RS20300 or CLJ_RS19610) or (CLJ_RS12255 or CLJ_RS03365) or (CLJ_RS16440 or CLJ_RS08745 or CLJ_RS13190) or CLJ_RS19490

16. Hydrolysis of Prolylglycine, EC 3.4.13.18
   Glycylproline + H2O <-> Glycine + L-proline  (cytosol)
   Genes: (CLJ_RS19610 or WP_003361763.1 or CLJ_RS20300) or (CLJ_RS12255 or CLJ_RS03365) or (CLJ_RS08745 or CLJ_RS16440 or CLJ_RS13190) or CLJ_RS19490

17. Hydrolysis of Glycyl-L-tyrosine, EC 3.4.11.23
   Glycyl-L-tyrosine + H2O <-> Glycine + L-tyrosine  (cytosol)
   Genes: (WP_003361763.1 or CLJ_RS20300 or CLJ_RS19610) or (CLJ_RS03365 or CLJ_RS12255) or (CLJ_RS13190 or CLJ_RS16440 or CLJ_RS08745) or CLJ_RS19490

18. Gly-Cys aminopeptidase
   Gly-Cys + H2O -> L-cysteine + Glycine  (cytosol)
   Genes: (CLJ_RS20300 or WP_003361763.1 or CLJ_RS19610) or (CLJ_RS03365 or CLJ_RS12255) or (CLJ_RS08745 or CLJ_RS16440 or CLJ_RS13190) or CLJ_RS19490

Genes: CLJ_RS20300, WP_003361763.1, CLJ_RS19610, CLJ_RS03365, CLJ_RS12255, CLJ_RS08745, CLJ_RS16440, CLJ_RS13190, CLJ_RS19490

Subsystem: Peptide metabolism